# Cardiolipin Biosynthesis CL(i-14:0/i-16:0/a-15:0/i-12:0)[rac] (PW603630)

Organism: Bos taurus
Category: Metabolic
Propagated by homology from PW464057

## Summary
Cardiolipin (CL) is an important component of the inner mitochondrial membrane where it constitutes about 20% of the total lipid composition. It is essential for the optimal function of numerous enzymes that are involved in mitochondrial energy metabolism (Wikipedia). Cardiolipin biosynthesis occurs mainly in the mitochondria, but there also exists an alternative synthesis route for CDP-diacylglycerol that takes place in the endoplasmic reticulum. This second route may supplement this pathway. All membrane-localized enzymes are coloured dark green in the image. First, dihydroxyacetone phosphate (or glycerone phosphate) from glycolysis is used by the cytosolic enzyme glycerol-3-phosphate dehydrogenase [NAD(+)] to synthesize sn-glycerol 3-phosphate. Second, the mitochondrial outer membrane enzyme glycerol-3-phosphate acyltransferase esterifies an acyl-group to the sn-1 position of sn-glycerol 3-phosphate to form 1-acyl-sn-glycerol 3-phosphate (lysophosphatidic acid or LPA). Third, the enzyme 1-acyl-sn-glycerol-3-phosphate acyltransferase converts LPA into phosphatidic acid (PA or 1,2-diacyl-sn-glycerol 3-phosphate) by esterifying an acyl-group to the sn-2 position of the glycerol backbone. PA is then transferred to the inner mitochondrial membrane to continue cardiolipin synthesis. Fourth, magnesium-dependent phosphatidate cytidylyltransferase catalyzes the conversion of PA into CDP-diacylglycerol. Fifth, CDP-diacylglycerol--glycerol-3-phosphate 3-phosphatidyltransferase synthesizes phosphatidylglycerophosphate (PGP). Sixth, phosphatidylglycerophosphatase and protein-tyrosine phosphatase dephosphorylates PGP to form phosphatidylglycerol (PG). Last, cardiolipin synthase catalyzes the synthesis of cardiolipin by transferring a phosphatidyl group from a second CDP-diacylglycerol to PG. It requires a divalent metal cation cofactor.

## Reactions among these elements
1. Dihydroxyacetone phosphate + NADH => Glycerol 3-phosphate + NAD; catalysed by Glycerol-3-phosphate dehydrogenase [NAD(+)], cytoplasmic (GPD1)
2. Isotetradecanoyl-CoA + Glycerol 3-phosphate => Coenzyme A + LysoPA(i-14:0/0:0); catalysed by Glycerol-3-phosphate acyltransferase
3. LysoPA(i-14:0/0:0) + Isohexadecanoyl-CoA => PA(i-14:0/i-16:0) + Coenzyme A; catalysed by 1-Acyl-sn-glycerol-3-phosphate acyltransferase epsilon
4. Cytidine triphosphate + PA(i-14:0/i-16:0) => Pyrophosphate + CDP-DG(i-14:0/i-16:0); catalysed by Phosphatidate cytidylyltransferase 2
5. CDP-DG(i-14:0/i-16:0) + Glycerol 3-phosphate => PGP(i-14:0/i-16:0) + Cytidine monophosphate; catalysed by CDP-diacylglycerol--glycerol-3-phosphate 3-phosphatidyltransferase, mitochondrial

## Proteins
Glycerol-3-phosphate dehydrogenase [NAD(+)], cytoplasmic (GPD1, Q5EA88); Glycerol-3-phosphate dehydrogenase [NAD(+)], cytoplasmic (GPD1, Q2HJE6); Phosphatidate cytidylyltransferase 2 (CDS2, A0JNC1); CDP-diacylglycerol--glycerol-3-phosphate 3-phosphatidyltransferase, mitochondrial (PGS1, Q2KJ28); Glycerol-3-phosphate acyltransferase; 1-Acyl-sn-glycerol-3-phosphate acyltransferase epsilon; Phosphatidylglycerophosphatase and protein-tyrosine phosphatase 1; Cardiolipin synthase

## Genes in the diagram
GPAM, AGPAT4, PTPMT1, CRLS1

## Metabolites
CDP-DG(a-15:0/i-12:0); CDP-DG(i-14:0/i-16:0); Coenzyme A; Cytidine monophosphate; Cytidine triphosphate; Dihydroxyacetone phosphate; Glycerol 3-phosphate; Hydrogen Ion; Isohexadecanoyl-CoA; Isotetradecanoyl-CoA; LysoPA(i-14:0/0:0); NAD; NADH; PA(i-14:0/i-16:0); PG(16:0/16:0); PGP(i-14:0/i-16:0); Phosphate; Pyrophosphate; Water